1340842.3 (emmamglass/PATHGENN): Cysteine and methionine metabolism
Organism: Campylobacter jejuni subsp. jejuni str. RM3420
20 reactions and 18 genes.
The model file names no subsystems; reactions are grouped by the subsystem or pathway that their identifiers have in BiGG, VMH, KEGG or MetaCyc, so a group may be only a fragment of its pathway.
Gene identifiers with a prefix, such as aae:aq_2114, appear to be sequence matches in KEGG and can belong to other species.

1. 5-Methylthio-5-deoxy-D-ribose-1-phosphate ketol-isomerase, EC 5.3.1.23
   methylthioribose-1-phosphate <-> methylthioribulose-1-phosphate  (cytosol)
   Genes: aae:aq_2114

2. Serine Acetyltransferase, EC 2.3.1.30
   Acetyl-CoA + L-Serine <-> O-Acetyl-L-serine + CoA  (cytosol)
   Genes: cjj:CJJ81176_0784 or lic:LIC_12184

3. Cysteine Synthase, EC 2.5.1.47, 2.5.1.65
   H2S + O-Acetyl-L-serine -> Acetate + L-Cysteine  (cytosol)
   Genes: cje:Cj0912c

4. CGT, EC 2.6.1.1, 2.6.1.3
   Mercaptopyruvate + L-Glutamate <-> L-Cysteine + 2-Oxoglutarate  (cytosol)
   Genes: cjj:CJJ81176_0783

5. L-Cysteate:2-oxoglutarate aminotransferase, EC 2.6.1.1
   L-Cysteate + 2-Oxoglutarate <-> 3-Sulfopyruvate + L-Glutamate  (cytosol)
   Genes: cjj:CJJ81176_0783

6. 3-Sulfino-L-Alanine:2-Oxoglutarate Aminotransferase, EC 2.6.1.1
   3-Sulfinoalanine + 2-Oxoglutarate <-> 3-Sulfinopyruvate + L-Glutamate  (cytosol)
   Genes: cjj:CJJ81176_0783

7. (R)-2-hydroxyacid:NAD+ oxidoreductase, EC 1.1.1.272, 1.1.1.337
   (2R)-3-Sulfolactate + NAD <-> NADH + H+ + 3-Sulfopyruvate  (cytosol)
   Genes: cjj:CJJ81176_0557

8. L-Cysteine Hydrogen-Sulfide-Lyase (Deaminating; Pyruvate-Forming), EC 4.1.99.1, 4.4.1.1, 4.4.1.28
   H2O + L-Cysteine -> NH3 + Pyruvate + H+ + H2S  (cytosol)
   Genes: cjj:CJJ81176_1392

9. L-Cystine L-Cysteine-Lyase (Deaminating), EC 4.4.1.1, 4.4.1.8
   L-Cystine + H2O <-> Thiocysteine + NH3 + Pyruvate  (cytosol)
   Genes: cjj:CJJ81176_1392

10. 5'-methylthioadenosine nucleosidase, EC 3.2.2.16, 3.2.2.9
   5-Methylthioadenosine + H2O <-> 5-Methylthio-D-ribose + Adenine  (cytosol)
   Genes: cjn:ICDCCJ07001_110 or ctak:4412677_00182

11. S-Adenosyl-L-homocysteine homocysteinylribohydrolase, EC 3.2.2.9
   H2O + S-Adenosyl-homocysteine <-> S-Ribosylhomocysteine + Adenine  (cytosol)
   Genes: cjn:ICDCCJ07001_110 or ctak:4412677_00182

12. S-(5-deoxy-D-ribos-5-yl)-L-homocysteine homocysteine-lyase[(4S)-4,5-dihydroxypentan-2,3-dione-forming], EC 4.4.1.21
   S-Ribosylhomocysteine -> N-(3-Oxododecanoyl)homoserine lactone + Homocysteine  (cytosol)
   Genes: cjj:CJJ81176_1213

13. 5-Methyltetrahydropteroyltriglutamate---Homocysteine S-Methyltransferase, EC 2.1.1.14
   Homocysteine + 5-Methyltetrahydropteroyltri-L-glutamate -> Tetrahydropteroyltri-L-glutamate + L-Methionine  (cytosol)
   Genes: cju:C8J_1145

14. L-Methionine methanethiol-lyase (deaminating), EC 4.4.1.11
   H2O + L-Methionine -> MTTL + NH3 + 2-Oxobutyrate  (cytosol)
   Genes: cbi:CLJ_B0032

15. Methionine Adenosyltransferase, EC 2.5.1.6
   H2O + ATP + L-Methionine -> Phosphate + PPi + S-Adenosyl-L-methionine + H+  (cytosol)
   Genes: cje:Cj1096c

16. DNA (cytosine-5-)-methyltransferase, EC 2.1.1.37
   DNA cytosine + S-Adenosyl-L-methionine <-> DNA 5-methylcytosine + S-Adenosyl-homocysteine + H+  (cytosol)
   Genes: dsw:QR90_05065 or mbh:MMB_0688

17. 5-Methyltetrahydrofolate:L-homocysteine S-methyltransferase, EC 2.1.1.13
   Homocysteine + 5-Methyltetrahydrofolate <-> L-Methionine + Tetrahydrofolate  (cytosol)
   Genes: daa:AKL17_2636

18. L-Serine hydro-lyase (deaminating), EC 4.3.1.17
   L-Serine <-> Dehydroalanine + H2O  (cytosol)
   Genes: cjj:CJJ81176_1615

19. 3-Mercaptolactate:NAD+ oxidoreductase, EC 1.1.1.27
   3-Mercaptolactate + NAD <-> NADH + H+ + Mercaptopyruvate  (cytosol)
   Genes: cjer:H730_06775

20. Beta-cystathionase, EC 4.4.1.8
   (2R)-2-azaniumyl-4-{[(2R)-2-azaniumyl-2-carboxylatoethyl]sulfanyl}butanoate + H2O -> NH3 + Pyruvate + Homocysteine  (cytosol)
   Genes: cjj:CJJ81176_1392